L_pla_gurobi (Anna-cell/mimeco): Transport, Outer Membrane Porin
Organism: an organism or community that the file does not name
58 reactions and 1 gene.
The model file names no subsystems; reactions are grouped by the subsystem or pathway that their identifiers have in BiGG, VMH, KEGG or MetaCyc, so a group may be only a fragment of its pathway.

- CO2 [extracellular space] ⇌ CO2 [periplasm]. CO2 transport via diffusion (extracellular to periplasm), spontaneous (no gene).
- Fe2+ [extracellular space] ⇌ Fe2+ [periplasm]. Iron (II) transport via diffusion (extracellular to periplasm), encoded by WP_003642429.1.
- H2O [extracellular space] ⇌ H2O [periplasm]. H2O transport via diffusion (extracellular to periplasm), spontaneous (no gene).
- Methanol [extracellular space] ⇌ Methanol [periplasm]. Methanol transport via diffusion (extracellular to periplasm), spontaneous (no gene).
- Ammonium [extracellular space] ⇌ Ammonium [periplasm]. Ammonia transport via diffusion (extracellular to periplasm), spontaneous (no gene).
- O2 [extracellular space] ⇌ O2 [periplasm]. Oxygen transport via diffusion (extracellular to periplasm), spontaneous (no gene).
Boundary reactions, extracellular space, both ways: L-alanine-D-glutamate-meso-2,6-diaminoheptanedioate; L-alanine-D-glutamate-meso-2,6-diaminoheptanedioate-D-alanine; 4 Hydroxyphenylacetic acid C8H8O3; 4-Aminobutanoate; N-Acetyl-D-glucosamine; 2-Aminoethylphosphonate; L-Alanine; N-Acetyl-D-glucosamine(anhydrous)N-Acetylmuramic acid; L-Arabinose; L-Aspartate; Beta-Alanine; Cadmium; Choline; Cellobiose; Chloramphenicol; Hydrogen cyanide; L-Cysteine; D-Serine; D-Fructose; Sn-Glycero-3-phosphocholine; Sn-Glycero-3-phosphoethanolamine; Glycerophosphoglycerol; Sn-Glycero-3-phospho-1-inositol; Glycerophosphoserine; L-Glutamine; Glycine betaine; Glycine; Reduced glutathione; Hydrogen sulfide; L-Histidine; L-Isoleucine; Potassium; L-Leucine; D-Mannose; L-Methionine; Magnesium; S-Methyl-L-methionine; Nitrate; Ornithine; Phosphate; Putrescine; D-Ribose; Selenate; Selenite; Sulfite; Sulfate; Thiocyanate; Tetrathionate; L-Threonine; Tetracycline; L-Valine; D-Xylose.